Retinol metabolism in Enterococcus casseliflavus
Subsystem of 37734.92 (emmamglass/PATHGENN), a genome-scale metabolic model of Enterococcus casseliflavus. It holds 3 reactions and 6 genes.
The model file names no subsystems; reactions are grouped by the subsystem or pathway that their identifiers have in BiGG, VMH, KEGG or MetaCyc, so a group may be only a fragment of its pathway.
Identifiers like sok:D0B54_05395 are KEGG genes, often of other species, which seem to stand in for this genome's matching genes.

1. rxn11894, EC 1.1.1.-
   9-cis-Retinol + NADP ⇌ 9-cis-Retinal + NADPH + H+  (cytosol)
   Genes: sok:D0B54_05395

2. Retinol: Nadp+ Oxidoreductase, EC 1.1.1.-, 1.1.1.300
   Retinol + NADP ⇌ Retinal + NADPH + H+  (cytosol)
   Genes: sok:D0B54_05395

3. Retinol Dehydrogenase, EC 1.1.1.1, 1.1.1.105
   NAD + Retinol ⇌ NADH + H+ + Retinal  (cytosol)
   Genes: ega:AL523_16790 or ega:AL523_09665 or nzo:SAMEA4504057_0298 or reh:H16_B1699 or bpe:BP0777